One subsystem of Product (YiannisVasilas/Project), a genome-scale metabolic model of an organism or community that the file does not name: 5 reactions and 4 genes.
The model file names no subsystems; reactions are grouped by the subsystem or pathway that their identifiers have in BiGG, VMH, KEGG or MetaCyc, so a group may be only a fragment of its pathway.

1. L-alanine dehydrogenase, EC 1.4.1.1
   L-Alanine + H2O + NAD <-> H + NADH + NH3 + Pyruvate  (cytosol)
   Genes: 73_119 or 66_18

2. bifunctional proline dehydrogenase/pyrroline-5-carboxylate dehydrogenase, EC 1.2.1.88, 1.5.1.12
   L-Glutamate5-semialdehyde + H2O + NADP <-> L-Glutamate + 2 H + NADPH  (cytosol)

3. bifunctional ornithine acetyltransferase/N-acetylglutamate synthase protein, EC 2.3.1.35
   N-Acetylornithine + L-Glutamate <-> N-Acetyl-L-glutamate + L-Ornithine  (cytosol)
   Genes: 114_63 or 120_39

4. Carboxyspermidine dehydrogenase, EC 1.5.1.43
   L-Aspartate4-semialdehyde + H + NADPH + Putrescine <-> Carboxyspermidine + H2O + NADP  (cytosol)

5. putative carboxynorspermidine decarboxylase protein, EC 4.1.1, 4.1.1.96
   Carboxyspermidine + H -> CO2 + Spermidine  (cytosol)

Genes: 73_119, 66_18, 114_63, 120_39

Subsystem: Amino Acid Metabolism